biotin-carboxyl carrier protein assembly in Brevundimonas naejangsanensis
Subsystem of Brevundimonas-naejangsanensis (paromita98/RECONSTRUCTION-OF-GENOME-SCALE-METABOLIC-MODEL), a genome-scale metabolic model of Brevundimonas naejangsanensis. It holds 6 reactions and 5 genes.

reaction | equation | compartment | EC | gene rule | PMID
Acetyl-CoA carbon-dioxide ligase | Acetyl-CoA + carboxybiotin → Malonyl-CoA + BIOT | cytosol | 2.1.3.15 | NZ_CP032707_1_2750112_2751041 and NZ_CP032707_1_902352_901522 | -
Biotin:CoA ligase (AMP-forming) | ATP + BIOT → PPi + Biotinyl-5-AMP | cytosol | 6.3.4.15 | - | -
Biotinyl-5'-AMP:apo-[carboxylase] ligase (AMP-forming) | Biotinyl-5-AMP + Apo-[carboxylase] → H+ + AMP + Holo-[carboxylase] | cytosol | 6.3.4.15 | - | -
biotin-carboxyl-carrier-protein:carbon-dioxide ligase (ADP-forming) | ATP + H2CO3 + Holo-[carboxylase] → Phosphate + H+ + ADP + Carboxybiotin-carboxyl-carrier protein | cytosol | 6.3.4.14 | NZ_CP032707_1_148734_147364 or NZ_CP032707_1_2080777_2082759 or NZ_CP032707_1_2992632_2993960 | -
Acetyl-CoA:carbon-dioxide ligase (ADP-forming) | Acetyl-CoA + Carboxybiotin-carboxyl-carrier protein → Malonyl-CoA + Holo-[carboxylase] | cytosol | 2.1.3.15 | NZ_CP032707_1_2750112_2751041 and NZ_CP032707_1_902352_901522 | -
Biotin:apo-[acetyl-CoA:carbondioxide ligase (ADP-forming)] ligase (AMP-forming) | ATP + BIOT + Apo-[acetyl-CoA carboxylase] → PPi + H+ + AMP + Holo-[acetyl-CoA carboxylase] | cytosol | 6.3.4.15 | - | -

Genes: NZ_CP032707_1_2750112_2751041, NZ_CP032707_1_902352_901522, NZ_CP032707_1_148734_147364, NZ_CP032707_1_2080777_2082759, NZ_CP032707_1_2992632_2993960